Organism: Homo sapiens
Category: Metabolic

## Description
A triglyceride (TG, triacylglycerol, TAG, or triacylglyceride) is an ester derived from glycerol and three fatty acids. Triglycerides are the main constituents of body fat in humans and other animals, as well as vegetable fat. They are also present in the blood to enable the bidirectional transference of adipose fat and blood glucose from the liver, and are a major component of human skin oils. (Wikipedia) De novo biosynthesis of triglycerides is also known as the phosphatidic acid pathway, and it is mainly associated with the liver and adipose tissue. All membrane-localized enzymes are coloured dark green in the image. First, dihydroxyacetone phosphate (or glycerone phosphate) from glycolysis is used by the cytosolic enzyme glycerol-3-phosphate dehydrogenase [NAD(+)] to synthesize sn-glycerol 3-phosphate. Second, the mitochondrial outer membrane enzyme glycerol-3-phosphate acyltransferase esterifies an acyl-group to the sn-1 position of sn-glycerol 3-phosphate to form 1-acyl-sn-glycerol 3-phosphate (lysophosphatidic acid or LPA). The next three steps are localized to the endoplasmic reticulum membrane. The enzyme 1-acyl-sn-glycerol-3-phosphate acyltransferase converts LPA into phosphatidic acid (1,2-diacyl-sn-glycerol 3-phosphate) by esterifying an acyl-group to the sn-2 position of the glycerol backbone. Next, magnesium-dependent phosphatidate phosphatase catalyzes the conversion of phosphatidic acid into diacylglycerol. Last, the enzyme diacylglycerol O-acyltransferase synthesizes triacylglycerol from diacylglycerol and a fatty acyl-CoA.

## Reactions and transport
1. NADH + Dihydroxyacetone phosphate + Hydrogen Ion => NAD + Glycerol 3-phosphate; enzyme: Glycerol-3-phosphate dehydrogenase [NAD(+)], cytoplasmic (GPD1)
2. Anteisoheneicosanoyl-CoA + Glycerol 3-phosphate => Coenzyme A + LPA(a-21:0/0:0); enzyme: Glycerol-3-phosphate acyltransferase 1, mitochondrial (GPAM)
3. LPA(a-21:0/0:0) + Isoeicosanoyl-CoA => Coenzyme A + PA(a-21:0/i-20:0); enzyme: 1-acyl-sn-glycerol-3-phosphate acyltransferase alpha (AGPAT1)
4. Water + PA(a-21:0/i-20:0) => DG(a-21:0/i-20:0/0:0) + Phosphate; enzyme: Phosphatidate phosphatase LPIN1 (LPIN1)
5. DG(a-21:0/i-20:0/0:0) + Heneicosanoyl-CoA => Coenzyme A + TG(a-21:0/i-20:0/21:0); enzyme: Diacylglycerol O-acyltransferase 1 (DGAT1)

## Linked pathways
Glycolysis via Dihydroxyacetone phosphate

## Proteins
Glycerol-3-phosphate acyltransferase 1, mitochondrial (GPAM, Q9HCL2); Glycerol-3-phosphate dehydrogenase [NAD(+)], cytoplasmic (GPD1, P21695); 1-acyl-sn-glycerol-3-phosphate acyltransferase alpha (AGPAT1, Q99943); Diacylglycerol O-acyltransferase 1 (DGAT1, O75907); Phosphatidate phosphatase LPIN1 (LPIN1, Q14693)

## Metabolites
Anteisoheneicosanoyl-CoA; Coenzyme A; DG(a-21:0/i-20:0/0:0); Dihydroxyacetone phosphate; Glycerol 3-phosphate; Heneicosanoyl-CoA; Hydrogen Ion; Isoeicosanoyl-CoA; LPA(a-21:0/0:0); NAD; NADH; PA(a-21:0/i-20:0); Phosphate; TG(a-21:0/i-20:0/21:0); Water

## References
PMID 18238778, PMID 21873652, PMID 16214399, PMID 8944226, PMID 24549054, PMID 7772607, PMID 14702039, PMID 17974005

Pathway: De Novo Triacylglycerol Biosynthesis TG(a-21:0/i-20:0/21:0) (SMP0038629, PW039533)